Cardiolipin Biosynthesis CL(i-12:0/a-21:0/24:0/i-24:0) (SMP0369749)

Organism: Homo sapiens
Category: Metabolite Pathway / Metabolic

Description
Cardiolipin (CL) is an important component of the inner mitochondrial membrane where it constitutes about 20% of the total lipid composition. It is essential for the optimal function of numerous enzymes that are involved in mitochondrial energy metabolism (Wikipedia). Cardiolipin biosynthesis occurs mainly in the mitochondria, but there also exists an alternative synthesis route for CDP-diacylglycerol that takes place in the endoplasmic reticulum. This second route may supplement this pathway. All membrane-localized enzymes are coloured dark green in the image. First, dihydroxyacetone phosphate (or glycerone phosphate) from glycolysis is used by the cytosolic enzyme glycerol-3-phosphate dehydrogenase [NAD(+)] to synthesize sn-glycerol 3-phosphate. Second, the mitochondrial outer membrane enzyme glycerol-3-phosphate acyltransferase esterifies an acyl-group to the sn-1 position of sn-glycerol 3-phosphate to form 1-acyl-sn-glycerol 3-phosphate (lysophosphatidic acid or LPA). Third, the enzyme 1-acyl-sn-glycerol-3-phosphate acyltransferase converts LPA into phosphatidic acid (PA or 1,2-diacyl-sn-glycerol 3-phosphate) by esterifying an acyl-group to the sn-2 position of the glycerol backbone. PA is then transferred to the inner mitochondrial membrane to continue cardiolipin synthesis. Fourth, magnesium-dependent phosphatidate cytidylyltransferase catalyzes the conversion of PA into CDP-diacylglycerol. Fifth, CDP-diacylglycerol--glycerol-3-phosphate 3-phosphatidyltransferase synthesizes phosphatidylglycerophosphate (PGP). Sixth, phosphatidylglycerophosphatase and protein-tyrosine phosphatase dephosphorylates PGP to form phosphatidylglycerol (PG). Last, cardiolipin synthase catalyzes the synthesis of cardiolipin by transferring a phosphatidyl group from a second CDP-diacylglycerol to PG. It requires a divalent metal cation cofactor.

Proteins
Glycerol-3-phosphate dehydrogenase [NAD(+)], cytoplasmic (GPD1, P21695); 1-Acyl-sn-glycerol-3-phosphate acyltransferase epsilon (AGPAT5, Q9NUQ2); Phosphatidate cytidylyltransferase 2 (CDS2, O95674); CDP-diacylglycerol--glycerol-3-phosphate 3-phosphatidyltransferase, mitochondrial (PGS1, Q32NB8); Phosphatidylglycerophosphatase and protein-tyrosine phosphatase 1 (PTPMT1, Q8WUK0); Cardiolipin synthase (CRLS1, Q9UJA2); Glycerol-3-phosphate acyltransferase

Genes in the diagram
GPAM

Metabolites
Anteisoheneicosanoyl-CoA; CDP-DG(i-12:0/a-21:0); Coenzyme A; Cytidine monophosphate; Cytidine triphosphate; Dihydroxyacetone phosphate; Glycerol 3-phosphate; Hydrogen Ion; Isododecanoyl-CoA; LysoPA(i-12:0/0:0); NAD; NADH; PA(i-12:0/a-21:0); PG(16:0/16:0); PGP(i-12:0/a-21:0); Phosphate; Pyrophosphate; Water

Reactions among these elements
1. Dihydroxyacetone phosphate + NADH => Glycerol 3-phosphate + NAD; enzyme: Glycerol-3-phosphate dehydrogenase [NAD(+)], cytoplasmic (GPD1)
2. Isododecanoyl-CoA + Glycerol 3-phosphate => Coenzyme A + LysoPA(i-12:0/0:0); enzyme: Glycerol-3-phosphate acyltransferase (GPAM)
3. LysoPA(i-12:0/0:0) + Anteisoheneicosanoyl-CoA => PA(i-12:0/a-21:0) + Coenzyme A; enzyme: 1-Acyl-sn-glycerol-3-phosphate acyltransferase epsilon (AGPAT5)
4. Cytidine triphosphate + PA(i-12:0/a-21:0) => Pyrophosphate + CDP-DG(i-12:0/a-21:0); enzyme: Phosphatidate cytidylyltransferase 2 (CDS2)
5. CDP-DG(i-12:0/a-21:0) + Glycerol 3-phosphate => PGP(i-12:0/a-21:0) + Cytidine monophosphate; enzyme: CDP-diacylglycerol--glycerol-3-phosphate 3-phosphatidyltransferase, mitochondrial (PGS1)

References
PMID 16678169, PMID 21173190, PMID 22409430, PMID 16460752, PMID 24549054, PMID 7772607, PMID 14702039, PMID 17974005